A KEGG organism pathway
Organism: Haloplanus aerogenes (Prokaryotes > Archaea > Methanobacteriota > Haloplanus) (part 1 of 2)
The steps and any description are KEGG's general ones. This genome's genes are matched to them by orthology.

[Reaction sequence 1]
(1) Pyruvate <=> (S)-2-Acetolactate. (S)-2-Acetolactate + CO2 <=> 2 Pyruvate (R00226, EC 2.2.1.6). Catalysed by acetolactate synthase I/II/III large subunit: DU502_01070, DU502_02690, DU502_08065, ilvB (DU502_10900), DU502_11715, DU502_12780; acetolactate synthase I/III small subunit: ilvN (DU502_10895).
(2) (S)-2-Acetolactate <=> 3-Hydroxy-3-methyl-2-oxobutanoic acid (R05071, EC 1.1.1.86). Catalysed by ketol-acid reductoisomerase: ilvC (DU502_10890).
(3) 3-Hydroxy-3-methyl-2-oxobutanoic acid <=> (R)-2,3-Dihydroxy-3-methylbutanoate. (R)-2,3-Dihydroxy-3-methylbutanoate + NADP+ <=> 3-Hydroxy-3-methyl-2-oxobutanoic acid + NADPH + H+ (R04440, EC 1.1.1.86). Catalysed by ketol-acid reductoisomerase: ilvC.
* Alternative to steps 2-3: (S)-2-Acetolactate => (R)-2,3-Dihydroxy-3-methylbutanoate. (R)-2,3-Dihydroxy-3-methylbutanoate + NADP+ <=> (S)-2-Acetolactate + NADPH + H+ (R04439, EC 1.1.1.86). Catalysed by ketol-acid reductoisomerase: ilvC.
(4) (R)-2,3-Dihydroxy-3-methylbutanoate <=> 3-Methyl-2-oxobutanoic acid. (R)-2,3-Dihydroxy-3-methylbutanoate <=> 3-Methyl-2-oxobutanoic acid + H2O (R04441, EC 4.2.1.9). Catalysed by dihydroxy-acid dehydratase: ilvD (DU502_15015).
(5) 3-Methyl-2-oxobutanoic acid <=> L-Valine. L-Valine + 2-Oxoglutarate <=> 3-Methyl-2-oxobutanoic acid + L-Glutamate (R01214, EC 2.6.1.42). Catalysed by branched-chain amino acid aminotransferase: DU502_02325, DU502_06775, DU502_15130.
(6) New starting compound: 2-Oxobutanoate <=> (S)-2-Aceto-2-hydroxybutanoate. Pyruvate + 2-Oxobutanoate <=> (S)-2-Aceto-2-hydroxybutanoate + CO2 (R08648, EC 2.2.1.6). Catalysed by acetolactate synthase I/II/III large subunit: DU502_01070, DU502_02690, DU502_08065, ilvB, DU502_11715, DU502_12780; acetolactate synthase I/III small subunit: ilvN.
(7) (S)-2-Aceto-2-hydroxybutanoate <=> (R)-3-Hydroxy-3-methyl-2-oxopentanoate (R05069, EC 1.1.1.86). Catalysed by ketol-acid reductoisomerase: ilvC.
(8) (R)-3-Hydroxy-3-methyl-2-oxopentanoate <=> (R)-2,3-Dihydroxy-3-methylpentanoate. (R)-2,3-Dihydroxy-3-methylpentanoate + NADP+ <=> (R)-3-Hydroxy-3-methyl-2-oxopentanoate + NADPH + H+ (R05068, EC 1.1.1.86). Catalysed by ketol-acid reductoisomerase: ilvC.
(9) (R)-2,3-Dihydroxy-3-methylpentanoate <=> (S)-3-Methyl-2-oxopentanoic acid. (R)-2,3-Dihydroxy-3-methylpentanoate <=> (S)-3-Methyl-2-oxopentanoic acid + H2O (R05070, EC 4.2.1.9). Catalysed by dihydroxy-acid dehydratase: ilvD.
(10) (S)-3-Methyl-2-oxopentanoic acid <=> L-Isoleucine. L-Isoleucine + 2-Oxoglutarate <=> (S)-3-Methyl-2-oxopentanoic acid + L-Glutamate (R02199, EC 2.6.1.42). Catalysed by branched-chain amino acid aminotransferase: DU502_02325, DU502_06775, DU502_15130.

[Reaction sequence 2 (genes listed for only part of it)]
(1) Acetyl-CoA <=> Acetoacetyl-CoA. 2 Acetyl-CoA <=> CoA + Acetoacetyl-CoA (R00238, EC 2.3.1.9). Catalysed by acetyl-CoA C-acetyltransferase: DU502_05235, DU502_06480, DU502_07585, DU502_16810.
(2) Acetoacetyl-CoA + Acetyl-CoA <=> (S)-3-Hydroxy-3-methylglutaryl-CoA. (S)-3-Hydroxy-3-methylglutaryl-CoA + CoA <=> Acetyl-CoA + H2O + Acetoacetyl-CoA (R01978, EC 2.3.3.10). Catalysed by hydroxymethylglutaryl-CoA synthase: DU502_14375.
(3) (S)-3-Hydroxy-3-methylglutaryl-CoA <=> (R)-Mevalonate. (R)-Mevalonate + CoA + 2 NADP+ <=> (S)-3-Hydroxy-3-methylglutaryl-CoA + 2 NADPH + 2 H+ (R02082, EC 1.1.1.34). Catalysed by hydroxymethylglutaryl-CoA reductase (NADPH): hmgA (DU502_03160).
(4) (R)-Mevalonate <=> (R)-5-Phosphomevalonate. ATP + (R)-Mevalonate <=> ADP + (R)-5-Phosphomevalonate (R02245, EC 2.7.1.36). Catalysed by mevalonate kinase: mvk (DU502_08610).
(5) (R)-5-Phosphomevalonate <=> trans-Anhydromevalonate 5-phosphate. Reaction R12894. No gene is listed for this step.
(6) trans-Anhydromevalonate 5-phosphate <=> Isopentenyl phosphate. Reaction R12895. No gene is listed for this step.
* Alternative to steps 5-6: (R)-5-Phosphomevalonate <=> Isopentenyl phosphate. (R)-5-Phosphomevalonate + ATP <=> Isopentenyl phosphate + ADP + Orthophosphate + CO2 (R10561, EC 4.1.1.99). Catalysed by phosphomevalonate decarboxylase: DU502_07420.
(7) From the product of step 3: (R)-Mevalonate <=> (R)-Mevalonate 3-phosphate. Reaction R10779. No gene is listed for this step.
(8) (R)-Mevalonate 3-phosphate <=> (R)-Mevalonate 3,5-bisphosphate. Reaction R10780. No gene is listed for this step.
(9) (R)-Mevalonate 3,5-bisphosphate <=> Isopentenyl phosphate. Reaction R10781. No gene is listed for this step.
(10) Isopentenyl phosphate <=> Isopentenyl diphosphate. ATP + Isopentenyl phosphate <=> ADP + Isopentenyl diphosphate (R10093, EC 2.7.4.26). Catalysed by isopentenyl phosphate kinase: DU502_08605.
(11) Isopentenyl diphosphate <=> Dimethylallyl diphosphate (R01123, EC 5.3.3.2). Catalysed by isopentenyl-diphosphate Delta-isomerase: DU502_03415.

[Reaction sequence 3]
(1) Chorismate <=> Anthranilate. Chorismate + Ammonia <=> Anthranilate + Pyruvate + H2O (R00985, EC 4.1.3.27). Catalysed by anthranilate synthase component I: trpE (DU502_13045), pabB (DU502_15120); anthranilate synthase component II: DU502_13050, DU502_15125. Alternatively: Chorismate + L-Glutamine <=> Anthranilate + Pyruvate + L-Glutamate (R00986, EC 4.1.3.27). Catalysed by anthranilate synthase component I: trpE, pabB; anthranilate synthase component II: DU502_13050, DU502_15125.
(2) Anthranilate <=> N-(5-Phospho-D-ribosyl)anthranilate. N-(5-Phospho-D-ribosyl)anthranilate + Diphosphate <=> Anthranilate + 5-Phospho-alpha-D-ribose 1-diphosphate (R01073, EC 2.4.2.18). Catalysed by anthranilate phosphoribosyltransferase: DU502_00840, trpD (DU502_13035).
(3) N-(5-Phospho-D-ribosyl)anthranilate <=> 1-(2-Carboxyphenylamino)-1-deoxy-D-ribulose 5-phosphate (R03509, EC 5.3.1.24). Catalysed by phosphoribosylanthranilate isomerase: DU502_13040.
(4) 1-(2-Carboxyphenylamino)-1-deoxy-D-ribulose 5-phosphate <=> Indoleglycerol phosphate. 1-(2-Carboxyphenylamino)-1-deoxy-D-ribulose 5-phosphate <=> Indoleglycerol phosphate + CO2 + H2O (R03508, EC 4.1.1.48). Catalysed by indole-3-glycerol phosphate synthase: DU502_05950.
(5) Indoleglycerol phosphate <=> L-Tryptophan. L-Serine + Indoleglycerol phosphate <=> L-Tryptophan + D-Glyceraldehyde 3-phosphate + H2O (R02722, EC 4.2.1.20). Catalysed by tryptophan synthase alpha chain: DU502_05960; tryptophan synthase beta chain: trpB (DU502_05955), trpB (DU502_09335).

[Reaction sequence 4]
(1) L-Aspartate <=> 4-Phospho-L-aspartate. ATP + L-Aspartate <=> ADP + 4-Phospho-L-aspartate (R00480, EC 2.7.2.4). Catalysed by aspartate kinase: DU502_01080.
(2) 4-Phospho-L-aspartate <=> L-Aspartate 4-semialdehyde. L-Aspartate 4-semialdehyde + Orthophosphate + NADP+ <=> 4-Phospho-L-aspartate + NADPH + H+ (R02291, EC 1.2.1.11). Catalysed by aspartate-semialdehyde dehydrogenase: asd (DU502_08520).
(3) L-Aspartate 4-semialdehyde <=> L-Homoserine. L-Homoserine + NAD+ <=> L-Aspartate 4-semialdehyde + NADH + H+ (R01773, EC 1.1.1.3). Catalysed by homoserine dehydrogenase: DU502_16695. Alternatively: L-Homoserine + NADP+ <=> L-Aspartate 4-semialdehyde + NADPH + H+ (R01775, EC 1.1.1.3). Catalysed by homoserine dehydrogenase: DU502_16695.
(4) L-Homoserine <=> O-Phospho-L-homoserine. ATP + L-Homoserine <=> ADP + O-Phospho-L-homoserine (R01771, EC 2.7.1.39). Catalysed by homoserine kinase: DU502_15275.
(5) O-Phospho-L-homoserine <=> L-Threonine. O-Phospho-L-homoserine + H2O <=> L-Threonine + Orthophosphate (R01466, EC 4.2.3.1). Catalysed by threonine synthase: DU502_00790, DU502_02250, DU502_06660, DU502_08020.

[Reaction sequence 5]
(1) Lycopene <=> Dihydroisopentenyldehydrorhodopin. Dimethylallyl diphosphate + Lycopene + H2O <=> Dihydroisopentenyldehydrorhodopin + Diphosphate (R12285, EC 2.5.1.150). Catalysed by lycopene elongase/hydratase (dihydrobisanhydrobacterioruberin-forming): DU502_13075.
(2) Dihydroisopentenyldehydrorhodopin <=> Isopentenyldehydrorhodopin. Dihydroisopentenyldehydrorhodopin + Acceptor <=> Isopentenyldehydrorhodopin + Reduced acceptor (R12708, EC 1.3.99.37). Catalysed by 1-hydroxy-2-isopentenylcarotenoid 3,4-desaturase: crtI (DU502_13080).
(3) Isopentenyldehydrorhodopin <=> Dihydrobisanhydrobacterioruberin. Dimethylallyl diphosphate + Isopentenyldehydrorhodopin + H2O <=> Dihydrobisanhydrobacterioruberin + Diphosphate (R12286, EC 2.5.1.150). Catalysed by lycopene elongase/hydratase (dihydrobisanhydrobacterioruberin-forming): DU502_13075.
(4) Dihydrobisanhydrobacterioruberin <=> Bisanhydrobacterioruberin. Dihydrobisanhydrobacterioruberin + Acceptor <=> Bisanhydrobacterioruberin + Reduced acceptor (R12709, EC 1.3.99.37). Catalysed by 1-hydroxy-2-isopentenylcarotenoid 3,4-desaturase: crtI.
(5) Bisanhydrobacterioruberin <=> Monoanhydrobacterioruberin. Monoanhydrobacterioruberin <=> Bisanhydrobacterioruberin + H2O (R12712, EC 4.2.1.161). Catalysed by bisanhydrobacterioruberin hydratase: DU502_13070.
(6) Monoanhydrobacterioruberin <=> Bacterioruberin. Bacterioruberin <=> Monoanhydrobacterioruberin + H2O (R12711, EC 4.2.1.161). Catalysed by bisanhydrobacterioruberin hydratase: DU502_13070.

[Reaction sequence 6]
(1) 3-Methyl-2-oxobutanoic acid + Acetyl-CoA <=> alpha-Isopropylmalate. alpha-Isopropylmalate + CoA <=> Acetyl-CoA + 3-Methyl-2-oxobutanoic acid + H2O (R01213, EC 2.3.3.13). Catalysed by 2-isopropylmalate synthase: DU502_10905.
(2) alpha-Isopropylmalate <=> (2R,3S)-3-Isopropylmalate. alpha-Isopropylmalate <=> 2-Isopropylmaleate + H2O (R03968, EC 4.2.1.33). Catalysed by 3-isopropylmalate/(R)-2-methylmalate dehydratase large subunit: leuC (DU502_10880); 3-isopropylmalate/(R)-2-methylmalate dehydratase small subunit: leuD (DU502_10875). Then: (2R,3S)-3-Isopropylmalate <=> 2-Isopropylmaleate + H2O (R04001, EC 4.2.1.33). Catalysed by 3-isopropylmalate/(R)-2-methylmalate dehydratase large subunit: leuC; 3-isopropylmalate/(R)-2-methylmalate dehydratase small subunit: leuD.
(3) (2R,3S)-3-Isopropylmalate => 4-Methyl-2-oxopentanoate. (2R,3S)-3-Isopropylmalate + NAD+ <=> (2S)-2-Isopropyl-3-oxosuccinate + NADH + H+ (R04426, EC 1.1.1.85). Catalysed by 3-isopropylmalate dehydrogenase: DU502_10870. Then: 4-Methyl-2-oxopentanoate + CO2 <=> (2S)-2-Isopropyl-3-oxosuccinate (R01652). Non-enzymatic.

[Reaction sequence 7]
(1) Dimethylallyl diphosphate + Isopentenyl diphosphate <=> Geranyl diphosphate. Dimethylallyl diphosphate + Isopentenyl diphosphate <=> Diphosphate + Geranyl diphosphate (R01658, EC 2.5.1.1). Catalysed by geranylgeranyl diphosphate synthase, type I: DU502_03255, DU502_07070.
(2) Geranyl diphosphate + Isopentenyl diphosphate <=> trans,trans-Farnesyl diphosphate. Geranyl diphosphate + Isopentenyl diphosphate <=> Diphosphate + trans,trans-Farnesyl diphosphate (R02003, EC 2.5.1.10). Catalysed by geranylgeranyl diphosphate synthase, type I: DU502_03255, DU502_07070.
(3) trans,trans-Farnesyl diphosphate + Isopentenyl diphosphate <=> Geranylgeranyl diphosphate. trans,trans-Farnesyl diphosphate + Isopentenyl diphosphate <=> Diphosphate + Geranylgeranyl diphosphate (R02061, EC 2.5.1.29). Catalysed by geranylgeranyl diphosphate synthase, type I: DU502_03255, DU502_07070.

[Reaction sequence 8]
(1) L-Serine <=> O-Acetyl-L-serine. L-Serine + Acetyl-CoA <=> O-Acetyl-L-serine + CoA (R00586, EC 2.3.1.30). Catalysed by serine O-acetyltransferase: cysE (DU502_07055), DU502_12700.
(2) O-Acetyl-L-serine + Hydrogen sulfide <=> L-Cysteine. O-Acetyl-L-serine + Hydrogen sulfide <=> L-Cysteine + Acetate (R00897, EC 2.5.1.47). Catalysed by cysteine synthase: cysK (DU502_01370), DU502_07510.

[Reaction sequence 9 (genes listed for only part of it)]
(1) L-Glutamate <=> L-Glutamyl-tRNA(Glu). tRNA(Glu) + L-Glutamate + ATP <=> L-Glutamyl-tRNA(Glu) + Diphosphate + AMP (R05578, EC 6.1.1.17). Catalysed by glutamyl-tRNA synthetase: DU502_07215.
(2) L-Glutamyl-tRNA(Glu) <=> (S)-4-Amino-5-oxopentanoate. L-Glutamyl-tRNA(Glu) + NADPH + H+ <=> (S)-4-Amino-5-oxopentanoate + tRNA(Glu) + NADP+ (R04109, EC 1.2.1.70). Catalysed by glutamyl-tRNA reductase: DU502_15310.
(3) (S)-4-Amino-5-oxopentanoate <=> 5-Aminolevulinate. 5-Aminolevulinate <=> (S)-4-Amino-5-oxopentanoate (R02272, EC 5.4.3.8). Catalysed by glutamate-1-semialdehyde 2,1-aminomutase: DU502_01405.
(4) 5-Aminolevulinate <=> Porphobilinogen. 2 5-Aminolevulinate <=> Porphobilinogen + 2 H2O (R00036, EC 4.2.1.24). Catalysed by porphobilinogen synthase: hemB (DU502_01415).
(5) Porphobilinogen <=> Hydroxymethylbilane. 4 Porphobilinogen + H2O <=> Hydroxymethylbilane + 4 Ammonia (R00084, EC 2.5.1.61). Catalysed by hydroxymethylbilane synthase: DU502_01385.
(6) Hydroxymethylbilane <=> Uroporphyrinogen III. Hydroxymethylbilane <=> Uroporphyrinogen III + H2O (R03165, EC 4.2.1.75). Catalysed by uroporphyrinogen-III synthase: DU502_01380.
(7) Uroporphyrinogen III <=> Coproporphyrinogen III. Uroporphyrinogen III <=> Coproporphyrinogen III + 4 CO2 (R03197, EC 4.1.1.37). Catalysed by uroporphyrinogen decarboxylase: hemE (DU502_02015).
(8) Coproporphyrinogen III <=> Protoporphyrinogen IX. Reaction R03220 or R06895. No gene is listed for this step.
(9) Protoporphyrinogen IX <=> Protoporphyrin. Protoporphyrinogen IX + 3 Oxygen <=> Protoporphyrin + 3 Hydrogen peroxide (R03222, EC 1.3.3.4). Catalysed by protoporphyrinogen/coproporphyrinogen III oxidase: hemG (DU502_02010). Alternatively: Protoporphyrinogen IX + 3 Quinone <=> Protoporphyrin + 3 Hydroquinone (R09489, EC 1.3.5.3). Catalysed by menaquinone-dependent protoporphyrinogen oxidase: DU502_15255.
(10) Protoporphyrin <=> Heme. Protoporphyrin + Fe2+ <=> Heme + 2 H+ (R00310, EC 4.98.1.1). Catalysed by protoporphyrin/coproporphyrin ferrochelatase: hemH (DU502_02005).

[Reaction sequence 10 (genes listed for only part of it)]
(1) 5-Phospho-alpha-D-ribose 1-diphosphate <=> 1-(5-Phospho-D-ribosyl)-ATP. 1-(5-Phospho-D-ribosyl)-ATP + Diphosphate <=> ATP + 5-Phospho-alpha-D-ribose 1-diphosphate (R01071, EC 2.4.2.17). Catalysed by ATP phosphoribosyltransferase: DU502_17240.
(2) 1-(5-Phospho-D-ribosyl)-ATP <=> Phosphoribosyl-AMP. 1-(5-Phospho-D-ribosyl)-ATP + H2O <=> Phosphoribosyl-AMP + Diphosphate (R04035, EC 3.6.1.31). Catalysed by phosphoribosyl-ATP pyrophosphohydrolase: hisE (DU502_03200).
(3) Phosphoribosyl-AMP <=> 5-(5-Phospho-D-ribosylaminoformimino)-1-(5-phosphoribosyl)-imidazole-4-carboxamide. Phosphoribosyl-AMP + H2O <=> 5-(5-Phospho-D-ribosylaminoformimino)-1-(5-phosphoribosyl)-imidazole-4-carboxamide (R04037, EC 3.5.4.19). Catalysed by phosphoribosyl-AMP cyclohydrolase: hisI (DU502_00260).
(4) 5-(5-Phospho-D-ribosylaminoformimino)-1-(5-phosphoribosyl)-imidazole-4-carboxamide <=> N-(5'-Phospho-D-1'-ribulosylformimino)-5-amino-1-(5''-phospho-D-ribosyl)-4-imidazolecarboxamide (R04640, EC 5.3.1.16). Catalysed by phosphoribosylformimino-5-aminoimidazole carboxamide ribotide isomerase: DU502_00245.
(5) N-(5'-Phospho-D-1'-ribulosylformimino)-5-amino-1-(5''-phospho-D-ribosyl)-4-imidazolecarboxamide <=> D-erythro-1-(Imidazol-4-yl)glycerol 3-phosphate. N-(5'-Phospho-D-1'-ribulosylformimino)-5-amino-1-(5''-phospho-D-ribosyl)-4-imidazolecarboxamide + L-Glutamine <=> D-erythro-1-(Imidazol-4-yl)glycerol 3-phosphate + 1-(5'-Phosphoribosyl)-5-amino-4-imidazolecarboxamide + L-Glutamate (R04558, EC 4.3.2.10). Catalysed by imidazole glycerol-phosphate synthase subunit HisF: hisF (DU502_09370); imidazole glycerol-phosphate synthase subunit HisH: hisH (DU502_04455).
(6) D-erythro-1-(Imidazol-4-yl)glycerol 3-phosphate <=> 3-(Imidazol-4-yl)-2-oxopropyl phosphate. D-erythro-1-(Imidazol-4-yl)glycerol 3-phosphate <=> 3-(Imidazol-4-yl)-2-oxopropyl phosphate + H2O (R03457, EC 4.2.1.19). Catalysed by imidazoleglycerol-phosphate dehydratase: hisB (DU502_00240).
(7) 3-(Imidazol-4-yl)-2-oxopropyl phosphate <=> L-Histidinol phosphate. L-Histidinol phosphate + 2-Oxoglutarate <=> 3-(Imidazol-4-yl)-2-oxopropyl phosphate + L-Glutamate (R03243, EC 2.6.1.9). Catalysed by histidinol-phosphate aminotransferase: DU502_06345.
(8) L-Histidinol phosphate <=> L-Histidinol. Reaction R03013. No gene is listed for this step.
(9) L-Histidinol <=> L-Histidinal. L-Histidinol + NAD+ <=> L-Histidinal + NADH + H+ (R03012, EC 1.1.1.23). Catalysed by histidinol dehydrogenase: hisD (DU502_07115).
(10) L-Histidinal <=> L-Histidine. L-Histidinal + H2O + NAD+ <=> L-Histidine + NADH + H+ (R01163, EC 1.1.1.23). Catalysed by histidinol dehydrogenase: hisD.

[Reaction sequence 11 (genes listed for only part of it)]
(1) L-Aspartate <=> 4-Phospho-L-aspartate. Reaction R00480 (DU502_01080), as in step 1 of reaction sequence 4.
(2) 4-Phospho-L-aspartate <=> L-Aspartate 4-semialdehyde. Reaction R02291 (asd), as in step 2 of reaction sequence 4.
(3) L-Aspartate 4-semialdehyde <=> (2S,4S)-4-Hydroxy-2,3,4,5-tetrahydrodipicolinate. L-Aspartate 4-semialdehyde + Pyruvate <=> (2S,4S)-4-Hydroxy-2,3,4,5-tetrahydrodipicolinate + H2O (R10147, EC 4.3.3.7). Catalysed by 4-hydroxy-tetrahydrodipicolinate synthase: DU502_09405, DU502_15095.
(4) (2S,4S)-4-Hydroxy-2,3,4,5-tetrahydrodipicolinate <=> 2,3,4,5-Tetrahydrodipicolinate. 2,3,4,5-Tetrahydrodipicolinate + NAD+ + H2O <=> (2S,4S)-4-Hydroxy-2,3,4,5-tetrahydrodipicolinate + NADH + H+ (R04198, EC 1.17.1.8). Catalysed by 4-hydroxy-tetrahydrodipicolinate reductase: dapB (DU502_09410). Alternatively: 2,3,4,5-Tetrahydrodipicolinate + NADP+ + H2O <=> (2S,4S)-4-Hydroxy-2,3,4,5-tetrahydrodipicolinate + NADPH + H+ (R04199, EC 1.17.1.8). Catalysed by 4-hydroxy-tetrahydrodipicolinate reductase: dapB.
(5) 2,3,4,5-Tetrahydrodipicolinate <=> LL-2,6-Diaminoheptanedioate. Reaction R07613. No gene is listed for this step.
(6) LL-2,6-Diaminoheptanedioate <=> meso-2,6-Diaminoheptanedioate (R02735, EC 5.1.1.7). Catalysed by diaminopimelate epimerase: dapF (DU502_09425).
(7) meso-2,6-Diaminoheptanedioate <=> L-Lysine. meso-2,6-Diaminoheptanedioate <=> L-Lysine + CO2 (R00451, EC 4.1.1.20). Catalysed by diaminopimelate decarboxylase: lysA (DU502_09420).

[Reaction sequence 12 (genes listed for only part of it)]
(1) L-Glutamyl-tRNA(Glu) <=> (S)-4-Amino-5-oxopentanoate. Reaction R04109 (DU502_15310), as in step 2 of reaction sequence 9.
(2) (S)-4-Amino-5-oxopentanoate <=> 5-Aminolevulinate. Reaction R02272 (DU502_01405), as in step 3 of reaction sequence 9.
(3) 5-Aminolevulinate <=> Porphobilinogen. Reaction R00036 (hemB), as in step 4 of reaction sequence 9.
(4) Porphobilinogen <=> Hydroxymethylbilane. Reaction R00084 (DU502_01385), as in step 5 of reaction sequence 9.
(5) Hydroxymethylbilane <=> Uroporphyrinogen III. Reaction R03165 (DU502_01380), as in step 6 of reaction sequence 9.
(6) Uroporphyrinogen III <=> Precorrin 2. 2 S-Adenosyl-L-methionine + Uroporphyrinogen III <=> 2 S-Adenosyl-L-homocysteine + Precorrin 2 (R03194, EC 2.1.1.107). Catalysed by uroporphyrin-III C-methyltransferase: cobA (DU502_00845), cobA (DU502_01285).
(7) Precorrin 2 <=> Sirohydrochlorin. Precorrin 2 + NAD+ <=> Sirohydrochlorin + NADH + H+ (R03947, EC 1.3.1.76). Catalysed by precorrin-2 dehydrogenase: DU502_00830.
(8) Sirohydrochlorin <=> Siroheme. Reaction R02864. No gene is listed for this step.

[Reaction sequence 13 (genes listed for only part of it)]
(1) Chorismate <=> Isochorismate (R01717, EC 5.4.4.2). Catalysed by menaquinone-specific isochorismate synthase: DU502_09960.
(2) Isochorismate <=> 2-Succinyl-5-enolpyruvyl-6-hydroxy-3-cyclohexene-1-carboxylate. Isochorismate + 2-Oxoglutarate <=> 2-Succinyl-5-enolpyruvyl-6-hydroxy-3-cyclohexene-1-carboxylate + CO2 (R08165, EC 2.2.1.9). Catalysed by 2-succinyl-5-enolpyruvyl-6-hydroxy-3-cyclohexene-1-carboxylate synthase: menD (DU502_09965).
(3) 2-Succinyl-5-enolpyruvyl-6-hydroxy-3-cyclohexene-1-carboxylate <=> (1R,6R)-6-Hydroxy-2-succinylcyclohexa-2,4-diene-1-carboxylate. Reaction R08166. No gene is listed for this step.
(4) (1R,6R)-6-Hydroxy-2-succinylcyclohexa-2,4-diene-1-carboxylate <=> 2-Succinylbenzoate. 2-Succinylbenzoate + H2O <=> (1R,6R)-6-Hydroxy-2-succinylcyclohexa-2,4-diene-1-carboxylate (R04031, EC 4.2.1.113). Catalysed by o-succinylbenzoate synthase: DU502_10000.
(5) 2-Succinylbenzoate <=> 2-Succinylbenzoyl-CoA. ATP + 2-Succinylbenzoate + CoA <=> AMP + Diphosphate + 2-Succinylbenzoyl-CoA (R04030, EC 6.2.1.26). Catalysed by o-succinylbenzoate---CoA ligase: menE (DU502_10975).
(6) 2-Succinylbenzoyl-CoA <=> 1,4-Dihydroxy-2-naphthoyl-CoA. 2-Succinylbenzoyl-CoA <=> 1,4-Dihydroxy-2-naphthoyl-CoA + H2O (R07263, EC 4.1.3.36). Catalysed by naphthoate synthase: DU502_09980.
(7) 1,4-Dihydroxy-2-naphthoyl-CoA <=> 1,4-Dihydroxy-2-naphthoate. Reaction R07262. No gene is listed for this step.
(8) 1,4-Dihydroxy-2-naphthoate + all-trans-Polyprenyl diphosphate <=> Demethylmenaquinol. all-trans-Polyprenyl diphosphate + 1,4-Dihydroxy-2-naphthoate <=> Demethylmenaquinol + Diphosphate + CO2 (R10757, EC 2.5.1.74). Catalysed by 1,4-dihydroxy-2-naphthoate polyprenyltransferase: DU502_09995.
(9) Demethylmenaquinol <=> Menaquinol. Reaction R09736. No gene is listed for this step.

[Reaction sequence 14 (genes listed for only part of it)]
(1) Phosphoenolpyruvate + D-Erythrose 4-phosphate <=> 2-Dehydro-3-deoxy-D-arabino-heptonate 7-phosphate. Reaction R01826. No gene is listed for this step.
(2) 2-Dehydro-3-deoxy-D-arabino-heptonate 7-phosphate <=> 3-Dehydroquinate. Reaction R03083. No gene is listed for this step.
(3) 3-Dehydroquinate <=> 3-Dehydroshikimate. 3-Dehydroquinate <=> 3-Dehydroshikimate + H2O (R03084, EC 4.2.1.10). Catalysed by 3-dehydroquinate dehydratase I: DU502_05895.
(4) 3-Dehydroshikimate <=> Shikimate. Shikimate + NADP+ <=> 3-Dehydroshikimate + NADPH + H+ (R02413, EC 1.1.1.25). Catalysed by shikimate dehydrogenase: DU502_06785.
(5) Shikimate <=> Shikimate 3-phosphate. ATP + Shikimate <=> ADP + Shikimate 3-phosphate (R02412, EC 2.7.1.71). Catalysed by shikimate kinase: DU502_06555.
(6) Shikimate 3-phosphate <=> 5-O-(1-Carboxyvinyl)-3-phosphoshikimate. Phosphoenolpyruvate + Shikimate 3-phosphate <=> Orthophosphate + 5-O-(1-Carboxyvinyl)-3-phosphoshikimate (R03460, EC 2.5.1.19). Catalysed by 3-phosphoshikimate 1-carboxyvinyltransferase: aroA (DU502_06410).
(7) 5-O-(1-Carboxyvinyl)-3-phosphoshikimate <=> Chorismate. 5-O-(1-Carboxyvinyl)-3-phosphoshikimate <=> Chorismate + Orthophosphate (R01714, EC 4.2.3.5). Catalysed by chorismate synthase: DU502_06405.

[Reaction sequence 15 (genes listed for only part of it)]
(1) Acetyl-CoA + Oxaloacetate <=> Citrate. Citrate + CoA <=> Acetyl-CoA + H2O + Oxaloacetate (R00351, EC 2.3.3.1, 2.3.3.5). Catalysed by citrate synthase: DU502_04360.
(2) Citrate <=> cis-Aconitate. Citrate <=> cis-Aconitate + H2O (R01325, EC 4.2.1.3). Catalysed by aconitate hydratase: DU502_02615, DU502_02665.
(3) cis-Aconitate <=> Isocitrate. Isocitrate <=> cis-Aconitate + H2O (R01900, EC 4.2.1.3). Catalysed by aconitate hydratase: DU502_02615, DU502_02665.
(4) Isocitrate <=> Glyoxylate. Isocitrate <=> Succinate + Glyoxylate (R00479, EC 4.1.3.1). Catalysed by isocitrate/methylisocitrate lyase: DU502_02910.
(5) Acetyl-CoA + Glyoxylate => (S)-Malate. Reaction R00472 or R00473 then R10612. No gene is listed for this step.
(6) (S)-Malate <=> Oxaloacetate. (S)-Malate + NAD+ <=> Oxaloacetate + NADH + H+ (R00342, EC 1.1.1.37). Catalysed by malate dehydrogenase: DU502_00675.

[Reaction sequence 16 (genes listed for only part of it)]
(1) Ammonia <=> L-Glutamine. ATP + L-Glutamate + Ammonia <=> ADP + Orthophosphate + L-Glutamine (R00253, EC 6.3.1.2). Catalysed by glutamine synthetase: DU502_00325, glnA (DU502_17675).
(2) L-Glutamine <=> Carbamoyl phosphate. 2 ATP + L-Glutamine + HCO3- + H2O <=> 2 ADP + Orthophosphate + L-Glutamate + Carbamoyl phosphate (R00575, EC 6.3.5.5). Catalysed by carbamoyl-phosphate synthase large subunit: DU502_14570; carbamoyl-phosphate synthase small subunit: DU502_15285.
(3) Carbamoyl phosphate <=> L-Citrulline. Carbamoyl phosphate + L-Ornithine <=> Orthophosphate + L-Citrulline (R01398, EC 2.1.3.3). Catalysed by ornithine carbamoyltransferase: argF (DU502_01245).
(4) L-Citrulline <=> N-(L-Arginino)succinate. ATP + L-Citrulline + L-Aspartate <=> AMP + Diphosphate + N-(L-Arginino)succinate (R01954, EC 6.3.4.5). Catalysed by argininosuccinate synthase: DU502_01275.
(5) N-(L-Arginino)succinate <=> L-Arginine. N-(L-Arginino)succinate <=> Fumarate + L-Arginine (R01086, EC 4.3.2.1). Catalysed by argininosuccinate lyase: argH (DU502_08875).
(6) L-Arginine <=> CO2 + Ammonia. Reaction R13308. No gene is listed for this step.

[Reaction sequence 17 (genes listed for only part of it)]
(1) L-Valine <=> 3-Methyl-2-oxobutanoic acid. Reaction R01214 (DU502_02325, DU502_06775, DU502_15130), as in step 5 of reaction sequence 1.
(2) 3-Methyl-2-oxobutanoic acid <=> 2-Dehydropantoate. 5,10-Methylenetetrahydrofolate + 3-Methyl-2-oxobutanoic acid + H2O <=> Tetrahydrofolate + 2-Dehydropantoate (R01226, EC 2.1.2.11). Catalysed by 3-methyl-2-oxobutanoate hydroxymethyltransferase: panB (DU502_07840).
(3) 2-Dehydropantoate <=> (R)-Pantoate. (R)-Pantoate + NADP+ <=> 2-Dehydropantoate + NADPH + H+ (R02472, EC 1.1.1.169). Catalysed by 2-dehydropantoate 2-reductase: DU502_07845, DU502_15935.
(4) New starting compound: L-Aspartate <=> beta-Alanine. L-Aspartate <=> beta-Alanine + CO2 (R00489, EC 4.1.1.11). Catalysed by tyrosine decarboxylase / aspartate 1-decarboxylase: mfnA (DU502_04300).
(5) (R)-Pantoate + beta-Alanine <=> Pantothenate. Reaction R02473. No gene is listed for this step.

[Reaction sequence 18]
(1) Chorismate <=> Prephenate (R01715, EC 5.4.99.5). Catalysed by chorismate mutase: DU502_06560.
(2) Prephenate <=> Phenylpyruvate. Prephenate <=> Phenylpyruvate + H2O + CO2 (R01373, EC 4.2.1.51). Catalysed by prephenate dehydratase: pheA (DU502_04445).
(3) Phenylpyruvate <=> L-Phenylalanine. L-Phenylalanine + 2-Oxoglutarate <=> Phenylpyruvate + L-Glutamate (R00694, EC 2.6.1.1, 2.6.1.9). Catalysed by aspartate aminotransferase: DU502_04760, DU502_06840, DU502_08295, DU502_09485; histidinol-phosphate aminotransferase: DU502_06345.

[Reaction sequence 19 (genes listed for only part of it)]
(1) Lycopene <=> gamma-Carotene (R05341, EC 5.5.1.19). Catalysed by lycopene beta-cyclase: DU502_02370.
(2) gamma-Carotene <=> beta-Carotene (R03824, EC 5.5.1.19). Catalysed by lycopene beta-cyclase: DU502_02370.
(3) beta-Carotene <=> beta-Cryptoxanthin. Reaction R07558. No gene is listed for this step.
(4) beta-Cryptoxanthin <=> Zeaxanthin. Reaction R07559. No gene is listed for this step.

[Further reactions]
* trans,trans-Farnesyl diphosphate <=> Presqualene diphosphate. 2 trans,trans-Farnesyl diphosphate <=> Diphosphate + Presqualene diphosphate (R00702, EC 2.5.1.21). Catalysed by farnesyl-diphosphate farnesyltransferase: DU502_05600.
* Presqualene diphosphate <=> Squalene. Presqualene diphosphate + NADPH + H+ <=> Diphosphate + Squalene + NADP+ (R02872, EC 2.5.1.21). Catalysed by farnesyl-diphosphate farnesyltransferase: DU502_05600.
* Geranylgeranyl diphosphate <=> Prephytoene diphosphate. 2 Geranylgeranyl diphosphate <=> Diphosphate + Prephytoene diphosphate (R02065, EC 2.5.1.32). Catalysed by 15-cis-phytoene synthase: DU502_13065.
* Prephytoene diphosphate <=> 15-cis-Phytoene. Prephytoene diphosphate <=> Diphosphate + 15-cis-Phytoene (R04218, EC 2.5.1.32). Catalysed by 15-cis-phytoene synthase: DU502_13065.
* D-Ribulose 1,5-bisphosphate <=> 2-Phosphoglycolate + 3-Phospho-D-glycerate. D-Ribulose 1,5-bisphosphate + Oxygen <=> 3-Phospho-D-glycerate + 2-Phosphoglycolate (R03140, EC 4.1.1.39). Catalysed by ribulose-bisphosphate carboxylase large chain: DU502_10080.
* 2-Phosphoglycolate <=> Glycolate. 2-Phosphoglycolate + H2O <=> Glycolate + Orthophosphate (R01334, EC 3.1.3.18). Catalysed by phosphoglycolate phosphatase: DU502_07060, DU502_15065, DU502_15325; phosphoglycolate phosphatase: DU502_13435.
* Glyoxylate + L-Glutamate <=> 2-Oxoglutarate + Glycine. Glycine + 2-Oxoglutarate <=> Glyoxylate + L-Glutamate (R00372, EC 2.6.1.44). Catalysed by alanine-glyoxylate transaminase / serine-glyoxylate transaminase / serine-pyruvate transaminase: DU502_06280.
* Glycine <=> L-Serine. 5,10-Methylenetetrahydrofolate + Glycine + H2O <=> Tetrahydrofolate + L-Serine (R00945, EC 2.1.2.1). Catalysed by glycine hydroxymethyltransferase: DU502_00290, DU502_14175.
* L-Serine + Glyoxylate <=> Hydroxypyruvate + Glycine (R00588, EC 2.6.1.45). Catalysed by alanine-glyoxylate transaminase / serine-glyoxylate transaminase / serine-pyruvate transaminase: DU502_06280.
* Glycine <=> Ammonia. Glycine + Tetrahydrofolate + NAD+ <=> 5,10-Methylenetetrahydrofolate + Ammonia + CO2 + NADH + H+ (R01221, EC 1.4.1.27). Catalysed by glycine cleavage system P protein (glycine dehydrogenase) subunit 1: DU502_00305; glycine cleavage system P protein (glycine dehydrogenase) subunit 2: DU502_00300; dihydrolipoyl dehydrogenase: lpdA (DU502_00275); glycine cleavage system T protein (aminomethyltransferase): gcvT (DU502_14270), DU502_16570; glycine cleavage system H protein: gcvH (DU502_14265).
* D-Ribulose 5-phosphate <=> L-3,4-Dihydroxybutan-2-one 4-phosphate. D-Ribulose 5-phosphate <=> L-3,4-Dihydroxybutan-2-one 4-phosphate + Formate (R07281, EC 4.1.99.12). Catalysed by 3,4-dihydroxy 2-butanone 4-phosphate synthase: ribB (DU502_02330).
* 5-Amino-6-(1-D-ribitylamino)uracil + L-3,4-Dihydroxybutan-2-one 4-phosphate <=> 6,7-Dimethyl-8-(D-ribityl)lumazine. 5-Amino-6-(1-D-ribitylamino)uracil + L-3,4-Dihydroxybutan-2-one 4-phosphate <=> 6,7-Dimethyl-8-(D-ribityl)lumazine + 2 H2O + Orthophosphate (R04457, EC 2.5.1.78). Catalysed by 6,7-dimethyl-8-ribityllumazine synthase: DU502_09480.
* 6,7-Dimethyl-8-(D-ribityl)lumazine <=> Riboflavin. 2 6,7-Dimethyl-8-(D-ribityl)lumazine <=> Riboflavin + 5-Amino-6-(1-D-ribitylamino)uracil (R00066, EC 2.5.1.9). Catalysed by riboflavin synthase: DU502_16555.
* FMN <=> FAD. ATP + FMN <=> Diphosphate + FAD (R00161, EC 2.7.7.2). Catalysed by FAD synthetase: DU502_07570.
* D-Mannose 6-phosphate <=> D-Mannose 1-phosphate (R01818, EC 5.4.2.8). Catalysed by phosphomannomutase / phosphoglucomutase: glmM (DU502_00250).
* D-Mannose 1-phosphate <=> GDP-mannose. GTP + D-Mannose 1-phosphate <=> Diphosphate + GDP-mannose (R00885, EC 2.7.7.13). Catalysed by mannose-1-phosphate guanylyltransferase: DU502_04495.

The pathway described above: Biosynthesis of secondary metabolites - Haloplanus aerogenes
KEGG pathway haer01110
Class: Pathway map
